KBase model GCF_000012725.1: Nicotinate and nicotinamide metabolism
Organism: Nitrobacter winogradskyi Nb-255
9 reactions and 9 genes.
The model file names no subsystems; reactions are grouped by the subsystem or pathway that their identifiers have in BiGG, VMH, KEGG or MetaCyc, so a group may be only a fragment of its pathway.

1. NADPH:NAD+ oxidoreductase (B-specific), EC 1.6.1.1, 1.6.1.2, 1.6.1.3
   NAD + NADPH <=> NADH + NADP  (cytosol)
   Genes: (NWI_RS05145 and NWI_RS05150) or NWI_RS05155

2. ATP:NAD+ 2'-phosphotransferase, EC 2.7.1.23
   ATP + NAD <=> NADP + ADP + H+  (cytosol)
   Genes: NWI_RS06920

3. L-aspartate:oxygen oxidoreductase, EC 1.4.3.16
   O2 + L-Aspartate => H2O2 + H+ + Iminoaspartate  (cytosol)
   Genes: NWI_RS12615

4. glycerone phosphate:iminosuccinate alkyltransferase (cyclizing), EC 2.5.1.72
   Glycerone-phosphate + Iminoaspartate => 2 H2O + Phosphate + Quinolinate  (cytosol)
   Genes: NWI_RS12610

5. Nicotinate-nucleotide:pyrophosphate phosphoribosyltransferase (carboxylating), EC 2.4.2.19
   H+ + PRPP + Quinolinate => CO2 + PPi + Nicotinate ribonucleotide  (cytosol)
   Genes: NWI_RS12620

6. ATP:nicotinamide-nucleotide adenylyltransferase, EC 2.7.7.1, 2.7.7.18
   ATP + Nicotinate ribonucleotide <=> PPi + Deamido-NAD  (cytosol)
   Genes: NWI_RS02315

7. Deamido-NAD+:L-glutamine amido-ligase (AMP-forming), EC 6.3.5.1
   H2O + ATP + L-Glutamine + Deamido-NAD => NAD + PPi + AMP + L-Glutamate + 2 H+  (cytosol)
   Genes: NWI_RS06330

8. deamido-NAD+:ammonia ligase (AMP-forming), EC 6.3.1.5, 6.3.5.1
   ATP + NH3 + Deamido-NAD => NAD + PPi + AMP + 2 H+  (cytosol)
   Genes: NWI_RS06330

9. Nicotinate D-ribonucleotide:diphosphate phosphoribosyltransferase, EC 2.4.2.11
   PRPP + Niacin => PPi + Nicotinate ribonucleotide  (cytosol)

Genes: NWI_RS12610, NWI_RS06330, NWI_RS12620, NWI_RS02315, NWI_RS05145, NWI_RS05150, NWI_RS05155, NWI_RS06920, NWI_RS12615